Alanine and aspartate metabolism in Lactobacillus reuteri ERR2221127
Subsystem of AGORA2 Lactobacillus reuteri ERR2221127, a genome-scale metabolic model of Lactobacillus reuteri ERR2221127, version 2.01. It holds 6 reactions and 7 genes.
Reactions are grouped by the subsystem they have in other AGORA2 strains.

- L-alanine <-> D-alanine in the cytoplasm. Alanine Racemase (EC 5.1.1.1), encoded by ERR2221127.contigs.RAST.CDS.497.
- 2 D-alanine + ATP -> ADP + D-Alanyl-D-alanine + H+ + phosphate in the cytoplasm. D-alanine--D-alanine ligase (EC 6.3.2.4), no gene assigned.
- L-aspartate + ATP + L-citrulline -> AMP + N(omega)-(L-Arginino)succinate + H+ + Diphosphate in the cytoplasm. Argininosuccinate Synthase (EC 6.3.4.5), encoded by ERR2221127.contigs.RAST.CDS.1967.
- N(omega)-(L-Arginino)succinate <-> L-arginine + Fumarate in the cytoplasm. Argininosuccinate Lyase (EC 4.3.2.1), encoded by ERR2221127.contigs.RAST.CDS.1966.
- L-aspartate + ATP + Ammonium -> AMP + L-asparagine + H+ + Diphosphate in the cytoplasm. asparagine synthetase (EC 6.3.1.1), encoded by ERR2221127.contigs.RAST.CDS.1813.
- 2-Oxoglutarate + L-aspartate <-> L-glutamate + Oxaloacetate in the cytoplasm. Aspartate Transaminase (EC 2.6.1.1), encoded by ERR2221127.contigs.RAST.CDS.876 or ERR2221127.contigs.RAST.CDS.1388 or ERR2221127.contigs.RAST.CDS.1001.

Genes: ERR2221127.contigs.RAST.CDS.497, ERR2221127.contigs.RAST.CDS.1966, ERR2221127.contigs.RAST.CDS.1967, ERR2221127.contigs.RAST.CDS.1813, ERR2221127.contigs.RAST.CDS.876, ERR2221127.contigs.RAST.CDS.1388, ERR2221127.contigs.RAST.CDS.1001